Pathway: Biosynthesis of amino acids - Aurantimicrobium sp. MWH-Uga1
KEGG pathway auw01230
Organism: Aurantimicrobium sp. MWH-Uga1 (Prokaryotes > Bacteria > Actinomycetota > Aurantimicrobium)
Derived from the reference map by orthology, which does not show that the pathway is active here.
Class: Pathway map

This map presents a modular architecture of the biosynthesis pathways of twenty amino acids, which may be viewed as consisting of the core part and its extensions. The core part is the KEGG module for conversion of three-carbon compounds from glyceraldehyde-3P to pyruvate, together with the pathways around serine and glycine. This KEGG module is the most conserved one in the KEGG MODULE database and is found in almost all the completely sequenced genomes. The extensions are the pathways containing the reaction modules RM001, RM033, RM032, and RM002 for biosynthesis of branched-chain amino acids (left) and basic amino acids (bottom), and the pathways for biosynthesis of histidine and aromatic amino acids (top right). It is interesting to note that the so-called essential amino acids that cannot be synthesized in human and other organisms generally appear in these extensions. Furthermore, the bottom extension of basic amino acids appears to be most divergent containing multiple pathways for lysine biosynthesis and multiple gene sets for arginine biosynthesis.

Valine/isoleucine biosynthesis, pyruvate => valine / 2-oxobutanoate => isoleucine (module M00019, complete in this genome):
1. Pyruvate => (S)-2-Acetolactate. (S)-2-Acetolactate + CO2 <=> 2 Pyruvate (R00226, EC 2.2.1.6). Catalysed by acetolactate synthase I/II/III large subunit: ilvB1 (AURUGA1_01097); acetolactate synthase I/III small subunit: ilvH (AURUGA1_01096).
2. (S)-2-Acetolactate <=> 3-Hydroxy-3-methyl-2-oxobutanoic acid (R05071, EC 1.1.1.86). Catalysed by ketol-acid reductoisomerase: ilvC (AURUGA1_01095).
3. 3-Hydroxy-3-methyl-2-oxobutanoic acid => (R)-2,3-Dihydroxy-3-methylbutanoate. (R)-2,3-Dihydroxy-3-methylbutanoate + NADP+ <=> 3-Hydroxy-3-methyl-2-oxobutanoic acid + NADPH + H+ (R04440, EC 1.1.1.86). Catalysed by ketol-acid reductoisomerase: ilvC.
Alternative to steps 2-3: (S)-2-Acetolactate => (R)-2,3-Dihydroxy-3-methylbutanoate. (R)-2,3-Dihydroxy-3-methylbutanoate + NADP+ <=> (S)-2-Acetolactate + NADPH + H+ (R04439, EC 1.1.1.86). Catalysed by ketol-acid reductoisomerase: ilvC.
4. (R)-2,3-Dihydroxy-3-methylbutanoate => 3-Methyl-2-oxobutanoic acid. (R)-2,3-Dihydroxy-3-methylbutanoate <=> 3-Methyl-2-oxobutanoic acid + H2O (R04441, EC 4.2.1.9). Catalysed by dihydroxy-acid dehydratase: ilvD (AURUGA1_01098).
5. 3-Methyl-2-oxobutanoic acid <=> L-Valine. L-Valine + 2-Oxoglutarate <=> 3-Methyl-2-oxobutanoic acid + L-Glutamate (R01214, EC 2.6.1.42). Catalysed by branched-chain amino acid aminotransferase: ilvE (AURUGA1_01090).
6. New starting compound: 2-Oxobutanoate => (S)-2-Aceto-2-hydroxybutanoate. Pyruvate + 2-Oxobutanoate <=> (S)-2-Aceto-2-hydroxybutanoate + CO2 (R08648, EC 2.2.1.6). Catalysed by acetolactate synthase I/II/III large subunit: ilvB1; acetolactate synthase I/III small subunit: ilvH.
7. (S)-2-Aceto-2-hydroxybutanoate <=> (R)-3-Hydroxy-3-methyl-2-oxopentanoate (R05069, EC 1.1.1.86). Catalysed by ketol-acid reductoisomerase: ilvC.
8. (R)-3-Hydroxy-3-methyl-2-oxopentanoate => (R)-2,3-Dihydroxy-3-methylpentanoate. (R)-2,3-Dihydroxy-3-methylpentanoate + NADP+ <=> (R)-3-Hydroxy-3-methyl-2-oxopentanoate + NADPH + H+ (R05068, EC 1.1.1.86). Catalysed by ketol-acid reductoisomerase: ilvC.
9. (R)-2,3-Dihydroxy-3-methylpentanoate => (S)-3-Methyl-2-oxopentanoic acid. (R)-2,3-Dihydroxy-3-methylpentanoate <=> (S)-3-Methyl-2-oxopentanoic acid + H2O (R05070, EC 4.2.1.9). Catalysed by dihydroxy-acid dehydratase: ilvD.
10. (S)-3-Methyl-2-oxopentanoic acid <=> L-Isoleucine. L-Isoleucine + 2-Oxoglutarate <=> (S)-3-Methyl-2-oxopentanoic acid + L-Glutamate (R02199, EC 2.6.1.42). Catalysed by branched-chain amino acid aminotransferase: ilvE.

Methionine biosynthesis, aspartate => homoserine => methionine (module M00017, complete in this genome):
1. L-Aspartate => 4-Phospho-L-aspartate. ATP + L-Aspartate <=> ADP + 4-Phospho-L-aspartate (R00480, EC 2.7.2.4). Catalysed by aspartate kinase: ask (AURUGA1_01353).
2. 4-Phospho-L-aspartate => L-Aspartate 4-semialdehyde. L-Aspartate 4-semialdehyde + Orthophosphate + NADP+ <=> 4-Phospho-L-aspartate + NADPH + H+ (R02291, EC 1.2.1.11). Catalysed by aspartate-semialdehyde dehydrogenase: asd (AURUGA1_01352).
3. L-Aspartate 4-semialdehyde => L-Homoserine. L-Homoserine + NAD+ <=> L-Aspartate 4-semialdehyde + NADH + H+ (R01773, EC 1.1.1.3). Catalysed by homoserine dehydrogenase: hom (AURUGA1_01211). Alternatively: L-Homoserine + NADP+ <=> L-Aspartate 4-semialdehyde + NADPH + H+ (R01775, EC 1.1.1.3). Catalysed by homoserine dehydrogenase: hom.
4. L-Homoserine => O-Succinyl-L-homoserine. Succinyl-CoA + L-Homoserine <=> CoA + O-Succinyl-L-homoserine (R01777, EC 2.3.1.46). Catalysed by homoserine O-acetyltransferase/O-succinyltransferase: metX (AURUGA1_01258).
5. O-Succinyl-L-homoserine => L-Cystathionine. O-Succinyl-L-homoserine + L-Cysteine <=> L-Cystathionine + Succinate (R03260, EC 2.5.1.48). Catalysed by cystathionine gamma-synthase: metB (AURUGA1_00971).
6. From the product of step 3: L-Homoserine => O-Phospho-L-homoserine. ATP + L-Homoserine <=> ADP + O-Phospho-L-homoserine (R01771, EC 2.7.1.39). Catalysed by homoserine kinase: thrB (AURUGA1_01209).
7. O-Phospho-L-homoserine => L-Cystathionine. Reaction R13363. No gene is listed for this step.
8. L-Cystathionine => L-Homocysteine. L-Cystathionine + H2O <=> L-Homocysteine + Ammonia + Pyruvate (R01286, EC 4.4.1.13). Catalysed by cysteine-S-conjugate beta-lyase: patB (AURUGA1_00324).
9. L-Homocysteine => L-Methionine. 5-Methyltetrahydrofolate + L-Homocysteine <=> Tetrahydrofolate + L-Methionine (R00946, EC 2.1.1.13). Catalysed by 5-methyltetrahydrofolate--homocysteine methyltransferase: metH (AURUGA1_00093).

Histidine biosynthesis, PRPP => histidine (module M00026, complete in this genome):
1. 5-Phospho-alpha-D-ribose 1-diphosphate => 1-(5-Phospho-D-ribosyl)-ATP. 1-(5-Phospho-D-ribosyl)-ATP + Diphosphate <=> ATP + 5-Phospho-alpha-D-ribose 1-diphosphate (R01071, EC 2.4.2.17). Catalysed by ATP phosphoribosyltransferase: hisG (AURUGA1_00845).
2. 1-(5-Phospho-D-ribosyl)-ATP => Phosphoribosyl-AMP. 1-(5-Phospho-D-ribosyl)-ATP + H2O <=> Phosphoribosyl-AMP + Diphosphate (R04035, EC 3.6.1.31). Catalysed by phosphoribosyl-ATP pyrophosphohydrolase: hisE (AURUGA1_00846).
3. Phosphoribosyl-AMP => 5-(5-Phospho-D-ribosylaminoformimino)-1-(5-phosphoribosyl)-imidazole-4-carboxamide. Phosphoribosyl-AMP + H2O <=> 5-(5-Phospho-D-ribosylaminoformimino)-1-(5-phosphoribosyl)-imidazole-4-carboxamide (R04037, EC 3.5.4.19). Catalysed by phosphoribosyl-AMP cyclohydrolase: AURUGA1_00843.
4. 5-(5-Phospho-D-ribosylaminoformimino)-1-(5-phosphoribosyl)-imidazole-4-carboxamide <=> N-(5'-Phospho-D-1'-ribulosylformimino)-5-amino-1-(5''-phospho-D-ribosyl)-4-imidazolecarboxamide (R04640, EC 5.3.1.16). Catalysed by phosphoribosyl isomerase A: priA_1 (AURUGA1_00638).
5. N-(5'-Phospho-D-1'-ribulosylformimino)-5-amino-1-(5''-phospho-D-ribosyl)-4-imidazolecarboxamide => D-erythro-1-(Imidazol-4-yl)glycerol 3-phosphate. N-(5'-Phospho-D-1'-ribulosylformimino)-5-amino-1-(5''-phospho-D-ribosyl)-4-imidazolecarboxamide + L-Glutamine <=> D-erythro-1-(Imidazol-4-yl)glycerol 3-phosphate + 1-(5'-Phosphoribosyl)-5-amino-4-imidazolecarboxamide + L-Glutamate (R04558, EC 4.3.2.10). Catalysed by imidazole glycerol-phosphate synthase subunit HisF: hisF (AURUGA1_00844); imidazole glycerol-phosphate synthase subunit HisH: hisH (AURUGA1_00637).
6. D-erythro-1-(Imidazol-4-yl)glycerol 3-phosphate => 3-(Imidazol-4-yl)-2-oxopropyl phosphate. D-erythro-1-(Imidazol-4-yl)glycerol 3-phosphate <=> 3-(Imidazol-4-yl)-2-oxopropyl phosphate + H2O (R03457, EC 4.2.1.19). Catalysed by imidazoleglycerol-phosphate dehydratase: hisB (AURUGA1_00636).
7. 3-(Imidazol-4-yl)-2-oxopropyl phosphate => L-Histidinol phosphate. L-Histidinol phosphate + 2-Oxoglutarate <=> 3-(Imidazol-4-yl)-2-oxopropyl phosphate + L-Glutamate (R03243, EC 2.6.1.9). Catalysed by histidinol-phosphate aminotransferase: hisC (AURUGA1_00635), pat (AURUGA1_01392).
8. L-Histidinol phosphate => L-Histidinol. L-Histidinol phosphate + H2O <=> L-Histidinol + Orthophosphate (R03013, EC 3.1.3.15). Catalysed by histidinol-phosphatase: hisN (AURUGA1_01140).
9. L-Histidinol => L-Histidinal. L-Histidinol + NAD+ <=> L-Histidinal + NADH + H+ (R03012, EC 1.1.1.23). Catalysed by histidinol dehydrogenase: hisD (AURUGA1_00803).
10. L-Histidinal => L-Histidine. L-Histidinal + H2O + NAD+ <=> L-Histidine + NADH + H+ (R01163, EC 1.1.1.23). Catalysed by histidinol dehydrogenase: hisD.

Glycolysis, core module involving three-carbon compounds (module M00002, complete in this genome):
1. Glycerone phosphate <=> D-Glyceraldehyde 3-phosphate. D-Glyceraldehyde 3-phosphate <=> Glycerone phosphate (R01015, EC 5.3.1.1). Catalysed by triosephosphate isomerase (TIM): tpiA (AURUGA1_00988).
2. D-Glyceraldehyde 3-phosphate <=> 3-Phospho-D-glyceroyl phosphate. D-Glyceraldehyde 3-phosphate + Orthophosphate + NAD+ <=> 3-Phospho-D-glyceroyl phosphate + NADH + H+ (R01061, EC 1.2.1.12). Catalysed by glyceraldehyde 3-phosphate dehydrogenase (phosphorylating): gap (AURUGA1_00704), gap2 (AURUGA1_00990).
3. 3-Phospho-D-glyceroyl phosphate <=> 3-Phospho-D-glycerate. ATP + 3-Phospho-D-glycerate <=> ADP + 3-Phospho-D-glyceroyl phosphate (R01512, EC 2.7.2.3). Catalysed by phosphoglycerate kinase: pgk (AURUGA1_00989).
4. 3-Phospho-D-glycerate <=> 2-Phospho-D-glycerate. 2-Phospho-D-glycerate <=> 3-Phospho-D-glycerate (R01518, EC 5.4.2.11). Catalysed by 2,3-bisphosphoglycerate-dependent phosphoglycerate mutase: gpmA (AURUGA1_00284).
5. 2-Phospho-D-glycerate <=> Phosphoenolpyruvate. 2-Phospho-D-glycerate <=> Phosphoenolpyruvate + H2O (R00658, EC 4.2.1.11). Catalysed by enolase 1/2/3: eno (AURUGA1_00362).
6. Phosphoenolpyruvate => Pyruvate. ATP + Pyruvate <=> ADP + Phosphoenolpyruvate (R00200, EC 2.7.1.40). Catalysed by pyruvate kinase: pyk (AURUGA1_00833).

Pentose phosphate pathway, non-oxidative phase, fructose-6P => ribose-5P (module M00007, complete in this genome):
1. D-Fructose 6-phosphate + D-Glyceraldehyde 3-phosphate <=> D-Erythrose 4-phosphate + D-Xylulose 5-phosphate (R01067, EC 2.2.1.1). Catalysed by transketolase: tkt (AURUGA1_00980).
2. D-Erythrose 4-phosphate + D-Fructose 6-phosphate <=> Sedoheptulose 7-phosphate + D-Glyceraldehyde 3-phosphate. Sedoheptulose 7-phosphate + D-Glyceraldehyde 3-phosphate <=> D-Erythrose 4-phosphate + D-Fructose 6-phosphate (R08575, EC 2.2.1.2). Catalysed by transaldolase: tal (AURUGA1_00981).
3. Sedoheptulose 7-phosphate + D-Glyceraldehyde 3-phosphate <=> D-Ribose 5-phosphate + D-Xylulose 5-phosphate (R01641, EC 2.2.1.1). Catalysed by transketolase: tkt.
4. D-Xylulose 5-phosphate <=> D-Ribulose 5-phosphate. D-Ribulose 5-phosphate <=> D-Xylulose 5-phosphate (R01529, EC 5.1.3.1). Catalysed by ribulose-phosphate 3-epimerase: rpe (AURUGA1_00847).
5. D-Ribulose 5-phosphate <=> D-Ribose 5-phosphate. D-Ribose 5-phosphate <=> D-Ribulose 5-phosphate (R01056, EC 5.3.1.6). Catalysed by ribose 5-phosphate isomerase B: rpiB (AURUGA1_00618).

Serine biosynthesis, glycerate-3P => serine (module M00020, complete in this genome):
1. 3-Phospho-D-glycerate <=> 3-Phosphonooxypyruvate. 3-Phospho-D-glycerate + NAD+ <=> 3-Phosphonooxypyruvate + NADH + H+ (R01513, EC 1.1.1.95). Catalysed by D-3-phosphoglycerate dehydrogenase / 2-oxoglutarate reductase: serA (AURUGA1_01092).
2. 3-Phosphonooxypyruvate <=> O-Phospho-L-serine. O-Phospho-L-serine + 2-Oxoglutarate <=> 3-Phosphonooxypyruvate + L-Glutamate (R04173, EC 2.6.1.52). Catalysed by phosphoserine aminotransferase: serC (AURUGA1_00306).
3. O-Phospho-L-serine => L-Serine. O-Phospho-L-serine + H2O <=> L-Serine + Orthophosphate (R00582, EC 3.1.3.3). Catalysed by phosphoserine phosphatase: serB (AURUGA1_00778).

Citrate cycle, first carbon oxidation, oxaloacetate => 2-oxoglutarate (module M00010, complete in this genome):
1. Oxaloacetate + Acetyl-CoA => Citrate. Citrate + CoA <=> Acetyl-CoA + H2O + Oxaloacetate (R00351, EC 2.3.3.1, 2.3.3.5). Catalysed by citrate synthase: gltA2 (AURUGA1_00488); 2-methylcitrate synthase: gltA (AURUGA1_00673).
2. Citrate => Isocitrate. Citrate <=> cis-Aconitate + H2O (R01325, EC 4.2.1.3). Catalysed by aconitate hydratase A / 2-methylisocitrate dehydratase: acnA (AURUGA1_00904). Then: Isocitrate <=> cis-Aconitate + H2O (R01900, EC 4.2.1.3). Catalysed by aconitate hydratase A / 2-methylisocitrate dehydratase: acnA. Alternatively: Citrate <=> Isocitrate (R01324, EC 4.2.1.3). Catalysed by aconitate hydratase A / 2-methylisocitrate dehydratase: acnA.
3. Isocitrate => 2-Oxoglutarate. Isocitrate + NADP+ <=> Oxalosuccinate + NADPH + H+ (R01899, EC 1.1.1.42). Catalysed by isocitrate dehydrogenase: icd (AURUGA1_01456). Then: Oxalosuccinate <=> 2-Oxoglutarate + CO2 (R00268, EC 1.1.1.42). Catalysed by isocitrate dehydrogenase: icd. Alternatively: Isocitrate + NADP+ <=> 2-Oxoglutarate + CO2 + NADPH + H+ (R00267, EC 1.1.1.42). Catalysed by isocitrate dehydrogenase: icd.

Proline biosynthesis, glutamate => proline (module M00015, complete in this genome):
1. L-Glutamate => L-Glutamyl 5-phosphate. ATP + L-Glutamate <=> ADP + L-Glutamyl 5-phosphate (R00239, EC 2.7.2.11). Catalysed by glutamate 5-kinase: proB_1 (AURUGA1_00742).
2. L-Glutamyl 5-phosphate => L-Glutamate 5-semialdehyde. L-Glutamate 5-semialdehyde + Orthophosphate + NADP+ <=> L-Glutamyl 5-phosphate + NADPH + H+ (R03313, EC 1.2.1.41). Catalysed by glutamate-5-semialdehyde dehydrogenase: proA (AURUGA1_00745).
3. L-Glutamate 5-semialdehyde => (S)-1-Pyrroline-5-carboxylate. L-Glutamate 5-semialdehyde <=> (S)-1-Pyrroline-5-carboxylate + H2O (R03314). Non-enzymatic.
4. (S)-1-Pyrroline-5-carboxylate => L-Proline. L-Proline + NADP+ <=> (S)-1-Pyrroline-5-carboxylate + NADPH + H+ (R01251, EC 1.5.1.2). Catalysed by pyrroline-5-carboxylate reductase: proC (AURUGA1_01545).

Arginine biosynthesis, ornithine => arginine (module M00844, complete in this genome):
1. Carbamoyl phosphate + L-Ornithine => L-Citrulline. Carbamoyl phosphate + L-Ornithine <=> Orthophosphate + L-Citrulline (R01398, EC 2.1.3.3). Catalysed by ornithine carbamoyltransferase: argF (AURUGA1_00654).
2. L-Citrulline + L-Aspartate => N-(L-Arginino)succinate. ATP + L-Citrulline + L-Aspartate <=> AMP + Diphosphate + N-(L-Arginino)succinate (R01954, EC 6.3.4.5). Catalysed by argininosuccinate synthase: argG (AURUGA1_01375).
3. N-(L-Arginino)succinate => L-Arginine + Fumarate. N-(L-Arginino)succinate <=> Fumarate + L-Arginine (R01086, EC 4.3.2.1). Catalysed by argininosuccinate lyase: argH (AURUGA1_00656).

Cysteine biosynthesis, serine => cysteine (module M00021, complete in this genome):
1. L-Serine => O-Acetyl-L-serine. L-Serine + Acetyl-CoA <=> O-Acetyl-L-serine + CoA (R00586, EC 2.3.1.30). Catalysed by serine O-acetyltransferase: cysE (AURUGA1_01202).
2. O-Acetyl-L-serine + Hydrogen sulfide => L-Cysteine. O-Acetyl-L-serine + Hydrogen sulfide <=> L-Cysteine + Acetate (R00897, EC 2.5.1.47). Catalysed by cysteine synthase: cysK1 (AURUGA1_01201).

Lysine biosynthesis, succinyl-DAP pathway, aspartate => lysine (module M00016, partly present):
1. L-Aspartate => 4-Phospho-L-aspartate. Reaction R00480 (ask), as in step 1 of module M00017.
2. 4-Phospho-L-aspartate => L-Aspartate 4-semialdehyde. Reaction R02291 (asd), as in step 2 of module M00017.
3. L-Aspartate 4-semialdehyde => (2S,4S)-4-Hydroxy-2,3,4,5-tetrahydrodipicolinate. L-Aspartate 4-semialdehyde + Pyruvate <=> (2S,4S)-4-Hydroxy-2,3,4,5-tetrahydrodipicolinate + H2O (R10147, EC 4.3.3.7). Catalysed by 4-hydroxy-tetrahydrodipicolinate synthase: dapA (AURUGA1_01045).
4. (2S,4S)-4-Hydroxy-2,3,4,5-tetrahydrodipicolinate => 2,3,4,5-Tetrahydrodipicolinate. 2,3,4,5-Tetrahydrodipicolinate + NAD+ + H2O <=> (2S,4S)-4-Hydroxy-2,3,4,5-tetrahydrodipicolinate + NADH + H+ (R04198, EC 1.17.1.8). Catalysed by 4-hydroxy-tetrahydrodipicolinate reductase: dapB (AURUGA1_00566). Alternatively: 2,3,4,5-Tetrahydrodipicolinate + NADP+ + H2O <=> (2S,4S)-4-Hydroxy-2,3,4,5-tetrahydrodipicolinate + NADPH + H+ (R04199, EC 1.17.1.8). Catalysed by 4-hydroxy-tetrahydrodipicolinate reductase: dapB.
5. 2,3,4,5-Tetrahydrodipicolinate => N-Succinyl-2-L-amino-6-oxoheptanedioate. Succinyl-CoA + 2,3,4,5-Tetrahydrodipicolinate + H2O <=> CoA + N-Succinyl-2-L-amino-6-oxoheptanedioate (R04365, EC 2.3.1.117). Catalysed by 2,3,4,5-tetrahydropyridine-2,6-dicarboxylate N-succinyltransferase: dapD (AURUGA1_00490).
6. N-Succinyl-2-L-amino-6-oxoheptanedioate => N-Succinyl-LL-2,6-diaminoheptanedioate. Reaction R04475. No gene is listed for this step.
7. N-Succinyl-LL-2,6-diaminoheptanedioate => LL-2,6-Diaminoheptanedioate. N-Succinyl-LL-2,6-diaminoheptanedioate + H2O <=> Succinate + LL-2,6-Diaminoheptanedioate (R02734, EC 3.5.1.18). Catalysed by succinyl-diaminopimelate desuccinylase: dapE_1 (AURUGA1_00491).
8. LL-2,6-Diaminoheptanedioate <=> meso-2,6-Diaminoheptanedioate (R02735, EC 5.1.1.7). Catalysed by diaminopimelate epimerase: dapF (AURUGA1_01027).
9. meso-2,6-Diaminoheptanedioate => L-Lysine. meso-2,6-Diaminoheptanedioate <=> L-Lysine + CO2 (R00451, EC 4.1.1.20). Catalysed by diaminopimelate decarboxylase: lysA (AURUGA1_01212).

Shikimate pathway, phosphoenolpyruvate + erythrose-4P => chorismate (module M00022, partly present):
1. Phosphoenolpyruvate + D-Erythrose 4-phosphate => 2-Dehydro-3-deoxy-D-arabino-heptonate 7-phosphate. Phosphoenolpyruvate + D-Erythrose 4-phosphate + H2O <=> 2-Dehydro-3-deoxy-D-arabino-heptonate 7-phosphate + Orthophosphate (R01826, EC 2.5.1.54). Catalysed by 3-deoxy-7-phosphoheptulonate synthase: aroH (AURUGA1_00719).
2. 2-Dehydro-3-deoxy-D-arabino-heptonate 7-phosphate => 3-Dehydroquinate. 2-Dehydro-3-deoxy-D-arabino-heptonate 7-phosphate <=> 3-Dehydroquinate + Orthophosphate (R03083, EC 4.2.3.4). Catalysed by 3-dehydroquinate synthase: aroB (AURUGA1_00865).
3. 3-Dehydroquinate => 3-Dehydroshikimate. 3-Dehydroquinate <=> 3-Dehydroshikimate + H2O (R03084, EC 4.2.1.10). Catalysed by 3-dehydroquinate dehydratase II: aroQ (AURUGA1_00864).
4. 3-Dehydroshikimate => Shikimate. Reaction R02413. No gene is listed for this step.
5. Shikimate => Shikimate 3-phosphate. ATP + Shikimate <=> ADP + Shikimate 3-phosphate (R02412, EC 2.7.1.71). Catalysed by shikimate kinase: aroK (AURUGA1_00866).
6. Shikimate 3-phosphate => 5-O-(1-Carboxyvinyl)-3-phosphoshikimate. Phosphoenolpyruvate + Shikimate 3-phosphate <=> Orthophosphate + 5-O-(1-Carboxyvinyl)-3-phosphoshikimate (R03460, EC 2.5.1.19). Catalysed by 3-phosphoshikimate 1-carboxyvinyltransferase: aroA (AURUGA1_01243).
7. 5-O-(1-Carboxyvinyl)-3-phosphoshikimate => Chorismate. 5-O-(1-Carboxyvinyl)-3-phosphoshikimate <=> Chorismate + Orthophosphate (R01714, EC 4.2.3.5). Catalysed by chorismate synthase: aroC (AURUGA1_00867).

Tryptophan biosynthesis, chorismate => tryptophan (module M00023, partly present):
1. Chorismate => Anthranilate. Chorismate + Ammonia <=> Anthranilate + Pyruvate + H2O (R00985, EC 4.1.3.27). Catalysed by anthranilate synthase component I: trpE (AURUGA1_00842). Alternatively: Chorismate + L-Glutamine <=> Anthranilate + Pyruvate + L-Glutamate (R00986, EC 4.1.3.27). Catalysed by anthranilate synthase component I: trpE.
2. Anthranilate => N-(5-Phospho-D-ribosyl)anthranilate. N-(5-Phospho-D-ribosyl)anthranilate + Diphosphate <=> Anthranilate + 5-Phospho-alpha-D-ribose 1-diphosphate (R01073, EC 2.4.2.18). Catalysed by anthranilate phosphoribosyltransferase: trpD (AURUGA1_00816).
3. N-(5-Phospho-D-ribosyl)anthranilate <=> 1-(2-Carboxyphenylamino)-1-deoxy-D-ribulose 5-phosphate (R03509, EC 5.3.1.24). Catalysed by phosphoribosyl isomerase A: priA_1.
4. 1-(2-Carboxyphenylamino)-1-deoxy-D-ribulose 5-phosphate => Indoleglycerol phosphate. 1-(2-Carboxyphenylamino)-1-deoxy-D-ribulose 5-phosphate <=> Indoleglycerol phosphate + CO2 + H2O (R03508, EC 4.1.1.48). Catalysed by indole-3-glycerol phosphate synthase: trpC (AURUGA1_00839).
5. Indoleglycerol phosphate => L-Tryptophan. L-Serine + Indoleglycerol phosphate <=> L-Tryptophan + D-Glyceraldehyde 3-phosphate + H2O (R02722, EC 4.2.1.20). Catalysed by tryptophan synthase alpha chain: trpA (AURUGA1_00837); tryptophan synthase beta chain: trpB (AURUGA1_00838).

Ornithine biosynthesis, glutamate => ornithine (module M00028, partly present):
1. L-Glutamate => N-Acetyl-L-glutamate. Acetyl-CoA + L-Glutamate <=> CoA + N-Acetyl-L-glutamate (R00259, EC 2.3.1.1). Catalysed by amino-acid N-acetyltransferase: argA (AURUGA1_00134); glutamate N-acetyltransferase / amino-acid N-acetyltransferase: argJ (AURUGA1_00652).
2. N-Acetyl-L-glutamate => N-Acetyl-L-glutamate 5-phosphate. ATP + N-Acetyl-L-glutamate <=> ADP + N-Acetyl-L-glutamate 5-phosphate (R02649, EC 2.7.2.8). Catalysed by acetylglutamate kinase: argB (AURUGA1_00653).
3. N-Acetyl-L-glutamate 5-phosphate => N-Acetyl-L-glutamate 5-semialdehyde. N-Acetyl-L-glutamate 5-semialdehyde + Orthophosphate + NADP+ <=> N-Acetyl-L-glutamate 5-phosphate + NADPH + H+ (R03443, EC 1.2.1.38). Catalysed by N-acetyl-gamma-glutamyl-phosphate reductase: argC (AURUGA1_00651).
4. N-Acetyl-L-glutamate 5-semialdehyde => N-Acetylornithine. Reaction R02283. No gene is listed for this step.
5. N-Acetylornithine => L-Ornithine. N-Acetylornithine + L-Glutamate <=> L-Ornithine + N-Acetyl-L-glutamate (R02282, EC 2.3.1.35). Catalysed by glutamate N-acetyltransferase / amino-acid N-acetyltransferase: argJ.

Phenylalanine biosynthesis, chorismate => phenylpyruvate => phenylalanine (module M00024, partly present):
1. Chorismate <=> Prephenate (R01715, EC 5.4.99.5). Catalysed by chorismate mutase: pchB (AURUGA1_01502).
2. Prephenate => Phenylpyruvate. Prephenate <=> Phenylpyruvate + H2O + CO2 (R01373, EC 4.2.1.51). Catalysed by prephenate dehydratase: pheA (AURUGA1_00076).
3. Phenylpyruvate => L-Phenylalanine. L-Phenylalanine + 2-Oxoglutarate <=> Phenylpyruvate + L-Glutamate (R00694, EC 2.6.1.1, 2.6.1.9). Catalysed by aspartate aminotransferase: AURUGA1_01398; histidinol-phosphate aminotransferase: hisC, pat.

Tyrosine biosynthesis, chorismate => HPP => tyrosine (module M00025, partly present):
1. Chorismate => Prephenate. Reaction R01715 (pchB), as in step 1 of module M00024.
2. Prephenate => 3-(4-Hydroxyphenyl)pyruvate. Prephenate + NAD+ <=> 3-(4-Hydroxyphenyl)pyruvate + CO2 + NADH + H+ (R01728, EC 1.3.1.12). Catalysed by prephenate dehydrogenase: AURUGA1_00685.
3. 3-(4-Hydroxyphenyl)pyruvate => L-Tyrosine. L-Tyrosine + 2-Oxoglutarate <=> 3-(4-Hydroxyphenyl)pyruvate + L-Glutamate (R00734, EC 2.6.1.1, 2.6.1.9). Catalysed by aspartate aminotransferase: AURUGA1_01398; histidinol-phosphate aminotransferase: hisC, pat.

Isoleucine biosynthesis, pyruvate => 2-oxobutanoate (module M00535, partly present):
1. Pyruvate => (R)-2-Methylmalate. Reaction R07399. No gene is listed for this step.
2. (R)-2-Methylmalate => 2-Methylmaleate. (R)-2-Methylmalate <=> 2-Methylmaleate + H2O (R03896, EC 4.2.1.35). Catalysed by 3-isopropylmalate/(R)-2-methylmalate dehydratase large subunit: leuC (AURUGA1_01083); 3-isopropylmalate/(R)-2-methylmalate dehydratase small subunit: leuD (AURUGA1_01082).
3. 2-Methylmaleate => D-erythro-3-Methylmalate. 2-Methylmaleate + H2O <=> D-erythro-3-Methylmalate (R03898, EC 4.2.1.35). Catalysed by 3-isopropylmalate/(R)-2-methylmalate dehydratase large subunit: leuC; 3-isopropylmalate/(R)-2-methylmalate dehydratase small subunit: leuD.
4. D-erythro-3-Methylmalate => 2-Oxobutanoate. 2-Oxobutanoate + CO2 + NADH + H+ <=> D-erythro-3-Methylmalate + NAD+ (R00994, EC 1.1.1.85). Catalysed by 3-isopropylmalate dehydrogenase: leuB (AURUGA1_01091).

Further reactions:
L-Threonine => 2-Oxobutanoate. L-Threonine <=> 2-Oxobutanoate + Ammonia (R00996, EC 4.3.1.19). Catalysed by threonine dehydratase: tdcB (AURUGA1_00388).
L-Methionine => S-Adenosyl-L-methionine. Orthophosphate + Diphosphate + S-Adenosyl-L-methionine <=> ATP + L-Methionine + H2O (R00177, EC 2.5.1.6). Catalysed by S-adenosylmethionine synthetase: metK (AURUGA1_00851).
O-Phospho-L-homoserine => L-Threonine. O-Phospho-L-homoserine + H2O <=> L-Threonine + Orthophosphate (R01466, EC 4.2.3.1). Catalysed by threonine synthase: thrC (AURUGA1_01210).
D-Fructose 1,6-bisphosphate <=> D-Glyceraldehyde 3-phosphate. D-Fructose 1,6-bisphosphate <=> Glycerone phosphate + D-Glyceraldehyde 3-phosphate (R01068, EC 4.1.2.13). Catalysed by fructose-bisphosphate aldolase, class II: fba (AURUGA1_00432).
L-Arogenate => L-Phenylalanine. L-Arogenate <=> L-Phenylalanine + H2O + CO2 (R00691, EC 4.2.1.51). Catalysed by prephenate dehydratase: pheA.
D-Ribose 5-phosphate => 5-Phospho-alpha-D-ribose 1-diphosphate. ATP + D-Ribose 5-phosphate <=> AMP + 5-Phospho-alpha-D-ribose 1-diphosphate (R01049, EC 2.7.6.1). Catalysed by ribose-phosphate pyrophosphokinase: prs (AURUGA1_00346).
Pyruvate => Oxaloacetate. ATP + Pyruvate + HCO3- <=> ADP + Orthophosphate + Oxaloacetate (R00344, EC 6.4.1.1). Catalysed by pyruvate carboxylase: cfiB (AURUGA1_00712).
3-Methyl-2-oxobutanoic acid => alpha-Isopropylmalate. alpha-Isopropylmalate + CoA <=> Acetyl-CoA + 3-Methyl-2-oxobutanoic acid + H2O (R01213, EC 2.3.3.13). Catalysed by 2-isopropylmalate synthase: leuA (AURUGA1_00774).
alpha-Isopropylmalate => (2R,3S)-3-Isopropylmalate. (2R,3S)-3-Isopropylmalate <=> alpha-Isopropylmalate (R10170, EC 4.2.1.33). Catalysed by 3-isopropylmalate/(R)-2-methylmalate dehydratase large subunit: leuC; 3-isopropylmalate/(R)-2-methylmalate dehydratase small subunit: leuD.
(2R,3S)-3-Isopropylmalate => 4-Methyl-2-oxopentanoate. (2R,3S)-3-Isopropylmalate + NAD+ <=> 4-Methyl-2-oxopentanoate + CO2 + NADH + H+ (R10052, EC 1.1.1.85). Catalysed by 3-isopropylmalate dehydrogenase: leuB.
L-Aspartate <=> Oxaloacetate. L-Aspartate + 2-Oxoglutarate <=> Oxaloacetate + L-Glutamate (R00355, EC 2.6.1.1). Catalysed by aspartate aminotransferase: AURUGA1_01398.
L-Aspartate => L-Asparagine. ATP + L-Aspartate + L-Glutamine + H2O <=> AMP + Diphosphate + L-Asparagine + L-Glutamate (R00578, EC 6.3.5.4). Catalysed by asparagine synthase (glutamine-hydrolysing): asnB (AURUGA1_00658).
L-Glutamate => L-Glutamine. ATP + L-Glutamate + Ammonia <=> ADP + Orthophosphate + L-Glutamine (R00253, EC 6.3.1.2). Catalysed by glutamine synthetase: glnT (AURUGA1_00554), glnA_1 (AURUGA1_00925), glnA2 (AURUGA1_00927), glnA_2 (AURUGA1_01416), glnA_3 (AURUGA1_01421).
L-Glutamine => L-Glutamate. 2 L-Glutamate + NADP+ <=> L-Glutamine + 2-Oxoglutarate + NADPH + H+ (R00114, EC 1.4.1.13). Catalysed by glutamate synthase (NADPH) large chain: gltB_2 (AURUGA1_00835); glutamate synthase (NADPH) small chain: gltB_1 (AURUGA1_00834).
L-Threonine <=> Glycine. L-Threonine <=> Glycine + Acetaldehyde (R00751, EC 4.1.2.48). Catalysed by threonine aldolase: ltaE (AURUGA1_01571).
Glycine <=> L-Serine. 5,10-Methylenetetrahydrofolate + Glycine + H2O <=> Tetrahydrofolate + L-Serine (R00945, EC 2.1.2.1). Catalysed by glycine hydroxymethyltransferase: glyA1 (AURUGA1_00267).
L-Serine => Pyruvate. L-Serine <=> Pyruvate + Ammonia (R00220, EC 4.3.1.17, 4.3.1.19). Catalysed by L-serine dehydratase: tdcG (AURUGA1_00332); threonine dehydratase: tdcB.
(S)-1-Pyrroline-5-carboxylate => L-Proline. L-Proline + NAD+ <=> (S)-1-Pyrroline-5-carboxylate + NADH + H+ (R01248, EC 1.5.1.2). Catalysed by pyrroline-5-carboxylate reductase: proC.
O-Phospho-L-serine => L-Cysteine. O-Phospho-L-serine + Hydrogen sulfide <=> L-Cysteine + Orthophosphate (R07274, EC 2.5.1.47). Catalysed by cysteine synthase: cysK1.
L-Histidinol => L-Histidine. L-Histidinol + 2 NAD+ + H2O <=> L-Histidine + 2 NADH + 2 H+ (R01158, EC 1.1.1.23). Catalysed by histidinol dehydrogenase: hisD.
L-Leucine <=> 4-Methyl-2-oxopentanoate. L-Leucine + 2-Oxoglutarate <=> 4-Methyl-2-oxopentanoate + L-Glutamate (R01090, EC 2.6.1.42). Catalysed by branched-chain amino acid aminotransferase: ilvE.

Modules complete in this genome:
Valine/isoleucine biosynthesis, pyruvate => valine / 2-oxobutanoate => isoleucine (M00019)
Serine biosynthesis, glycerate-3P => serine (M00020)
Cysteine biosynthesis, serine => cysteine (M00021)
Histidine biosynthesis, PRPP => histidine (M00026)
Citrate cycle, first carbon oxidation, oxaloacetate => 2-oxoglutarate (M00010)
Glycolysis, core module involving three-carbon compounds (M00002)
PRPP biosynthesis, ribose-5P => PRPP (M00005)
Pentose phosphate pathway, non-oxidative phase, fructose-6P => ribose-5P (M00007)
Proline biosynthesis, glutamate => proline (M00015)
Methionine biosynthesis, aspartate => homoserine => methionine (M00017)
Threonine biosynthesis, aspartate => homoserine => threonine (M00018)
Isoleucine biosynthesis, threonine => 2-oxobutanoate => isoleucine (M00570)
Leucine biosynthesis, 2-oxoisovalerate => 2-oxoisocaproate (M00432)
Arginine biosynthesis, ornithine => arginine (M00844)
